Pathway: ABC transporters - Rhizobium sp. 32-5/1
KEGG pathway rhio02010
Organism: Rhizobium sp. 32-5/1 (Prokaryotes > Bacteria > Alphaproteobacteria > Rhizobium)
Projected from a reference pathway through KEGG orthologs, so not all of it need apply to this organism.
Only part of this genome's gene assignments is listed here.
Class: Environmental Information Processing > Membrane transport

[Interactions and regulation (reference wiring, genes placed by orthology)]
Orthophosphoric monoester is linked to the complex of phnC + phnD (relation type not given).
Lipopolysaccharide is linked to lptB (relation type not given).
Heme is linked to ccmB (relation type not given).
Urea is linked to the complex of urtE + urtD + urtA (relation type not given).
Oligopeptide is linked to the complex of P6U16_12210 [oppF] + P6U16_12225 [oppA] (relation type not given).
Dipeptide/Heme/5-Aminolevulinate is linked to P6U16_06780 [dppB] (relation type not given).
Zinc cation is linked to the complex of znuC + znuB (relation type not given).
D-Xylose is linked to xylF (relation type not given).
D-Rhamnose is linked to rhaS (relation type not given).
sn-Glycerol 3-phosphate is linked to ugpB (relation type not given).

[Genes]
phnC (P6U16_12295): phosphonate transport system ATP-binding protein [K02041; EC 7.3.2.2]
phnD (P6U16_12300): phosphonate transport system substrate-binding protein [K02044]
ccmB (P6U16_13205): heme exporter protein B [K02194]
ugpB (P6U16_13130): sn-glycerol 3-phosphate transport system substrate-binding protein [K05813]
lptB (P6U16_09535): lipopolysaccharide export system ATP-binding protein [K06861; EC 7.5.2.5]
ftsE (P6U16_16765): cell division transport system ATP-binding protein [K09812]
znuB (P6U16_20695): zinc transport system permease protein [K09816]
znuC (P6U16_20690): zinc transport system ATP-binding protein [K09817; EC 7.2.2.20]
xylF (P6U16_17925): D-xylose transport system substrate-binding protein [K10543]
gguB (P6U16_17965): putative multiple sugar transport system permease protein [K10547]
gguA (P6U16_17960): putative multiple sugar transport system ATP-binding protein [K10548; EC 7.5.2.-]
rhaS (P6U16_07390): rhamnose transport system substrate-binding protein [K10559]
P6U16_12210: ABC transporter ATP-binding protein [K10823]
urtA (P6U16_17505): urea transport system substrate-binding protein [K11959]
urtD (P6U16_17520): urea transport system ATP-binding protein [K11962]
urtE (P6U16_17530): urea transport system ATP-binding protein [K11963]
P6U16_06780: ABC transporter permease subunit [K12369]
P6U16_12225: peptide ABC transporter substrate-binding protein [K15580]
